lipoate salvage I in an organism or community that the file does not name
Subsystem of C_scindens_ATCC35704 (cumbof/muODE), a genome-scale metabolic model of an organism or community that the file does not name. It holds 3 reactions and 1 gene.

1. ATP:lipoate adenylyltransferase (rxn07584_c0), EC 6.3.1.20
   ATP + Lipoate → PPi + Lipoyl-AMP  (cytosol)
   Genes: CP036170_1_3304
   KEGG R07770; MetaNetX MNXR101081

2. rxn07585 (rxn07585_c0), EC 6.3.1.20
   Lipoyl-AMP + Apoprotein → 2 H+ + AMP + Protein N6-(lipoyl)lysine  (cytosol)
   Genes: CP036170_1_3304
   KEGG R07771; MetaNetX MNXR111358

3. ATP:lipoate adenylyltransferase (rxn15699_c0), EC 6.3.1.20
   ATP + (R)-Lipoic acid → PPi + Lipoyl-AMP  (cytosol)
   Genes: CP036170_1_3304